Model Exported from COBRA Toolbox (emilpaulitz/PCM): MetaCyc:L-aspartate biosynthesis
Organism: an organism or community that the file does not name
4 reactions and 2 genes.

- alpha-Ketoglutarate, 2-Oxoglutarate + Aspartate + 0.0205381 prot_G00450 -> Glutamate + Oxaloacetate in the chloroplast. L-Aspartate:2-oxoglutarate aminotransferase (EC 2.6.1.1), encoded by ATTaz_0_2G22020.
- Glutamate + Oxaloacetate + 0.0205381 prot_G00450 -> alpha-Ketoglutarate, 2-Oxoglutarate + Aspartate in the chloroplast. L-Aspartate:2-oxoglutarate aminotransferase (reversible) (EC 2.6.1.1), encoded by ATTaz_0_2G22020.
- alpha-Ketoglutarate, 2-Oxoglutarate + Aspartate + 0.0206248 prot_G01188 -> Glutamate + Oxaloacetate in the chloroplast. L-Aspartate:2-oxoglutarate aminotransferase (EC 2.6.1.1), encoded by ATTaz_0_4G39050.
- Glutamate + Oxaloacetate + 0.0206248 prot_G01188 -> alpha-Ketoglutarate, 2-Oxoglutarate + Aspartate in the chloroplast. L-Aspartate:2-oxoglutarate aminotransferase (reversible) (EC 2.6.1.1), encoded by ATTaz_0_4G39050.